A KEGG organism pathway
Organism: Amycolatopsis sp. CA-230715 (Prokaryotes > Bacteria > Actinomycetota > Amycolatopsis)
Genes are placed on KEGG's reference pathway by orthology. The organism may not use every step.
Only part of this genome's gene assignments is listed here.

Reaction sequence 1:
(1) 5-Phospho-alpha-D-ribose 1-diphosphate + L-Glutamine => 5-Phosphoribosylamine. 5-Phosphoribosylamine + Diphosphate + L-Glutamate <=> L-Glutamine + 5-Phospho-alpha-D-ribose 1-diphosphate + H2O (R01072, EC 2.4.2.14). Catalysed by amidophosphoribosyltransferase: purF (HUW46_04296).
(2) 5-Phosphoribosylamine => 5'-Phosphoribosylglycinamide. ATP + 5-Phosphoribosylamine + Glycine <=> ADP + Orthophosphate + 5'-Phosphoribosylglycinamide (R04144, EC 6.3.4.13). Catalysed by phosphoribosylamine---glycine ligase: purD (HUW46_04243).
(3) 5'-Phosphoribosylglycinamide => 5'-Phosphoribosyl-N-formylglycinamide. 10-Formyltetrahydrofolate + 5'-Phosphoribosylglycinamide <=> Tetrahydrofolate + 5'-Phosphoribosyl-N-formylglycinamide (R04325, EC 2.1.2.2). Catalysed by phosphoribosylglycinamide formyltransferase 1: purN (HUW46_02954).
(4) 5'-Phosphoribosyl-N-formylglycinamide => 2-(Formamido)-N1-(5'-phosphoribosyl)acetamidine. ATP + 5'-Phosphoribosyl-N-formylglycinamide + L-Glutamine + H2O <=> ADP + Orthophosphate + 2-(Formamido)-N1-(5'-phosphoribosyl)acetamidine + L-Glutamate (R04463, EC 6.3.5.3). Catalysed by phosphoribosylformylglycinamidine synthase subunit PurS: purS (HUW46_04277); phosphoribosylformylglycinamidine synthase subunit PurQ / glutaminase: purQ (HUW46_04278); phosphoribosylformylglycinamidine synthase subunit PurL: purL (HUW46_04282).
(5) 2-(Formamido)-N1-(5'-phosphoribosyl)acetamidine => Aminoimidazole ribotide. ATP + 2-(Formamido)-N1-(5'-phosphoribosyl)acetamidine <=> ADP + Orthophosphate + Aminoimidazole ribotide (R04208, EC 6.3.3.1). Catalysed by phosphoribosylformylglycinamidine cyclo-ligase: purM (HUW46_04297).
(6) Aminoimidazole ribotide => 5-Carboxyamino-1-(5-phospho-D-ribosyl)imidazole. ATP + Aminoimidazole ribotide + HCO3- <=> ADP + Orthophosphate + 5-Carboxyamino-1-(5-phospho-D-ribosyl)imidazole (R07404, EC 6.3.4.18). Catalysed by 5-(carboxyamino)imidazole ribonucleotide synthase: purK_2 (HUW46_02696).
(7) 5-Carboxyamino-1-(5-phospho-D-ribosyl)imidazole <=> 1-(5-Phospho-D-ribosyl)-5-amino-4-imidazolecarboxylate (R07405, EC 5.4.99.18). Catalysed by 5-(carboxyamino)imidazole ribonucleotide mutase: purE (HUW46_02695).
(8) 1-(5-Phospho-D-ribosyl)-5-amino-4-imidazolecarboxylate <=> 1-(5'-Phosphoribosyl)-5-amino-4-(N-succinocarboxamide)-imidazole. ATP + 1-(5-Phospho-D-ribosyl)-5-amino-4-imidazolecarboxylate + L-Aspartate <=> ADP + Orthophosphate + 1-(5'-Phosphoribosyl)-5-amino-4-(N-succinocarboxamide)-imidazole (R04591, EC 6.3.2.6). Catalysed by phosphoribosylaminoimidazole-succinocarboxamide synthase: purC (HUW46_01832).
(9) 1-(5'-Phosphoribosyl)-5-amino-4-(N-succinocarboxamide)-imidazole <=> 1-(5'-Phosphoribosyl)-5-amino-4-imidazolecarboxamide. 1-(5'-Phosphoribosyl)-5-amino-4-(N-succinocarboxamide)-imidazole <=> Fumarate + 1-(5'-Phosphoribosyl)-5-amino-4-imidazolecarboxamide (R04559, EC 4.3.2.2). Catalysed by adenylosuccinate lyase: purB (HUW46_04264).
(10) 1-(5'-Phosphoribosyl)-5-amino-4-imidazolecarboxamide => 1-(5'-Phosphoribosyl)-5-formamido-4-imidazolecarboxamide. 10-Formyltetrahydrofolate + 1-(5'-Phosphoribosyl)-5-amino-4-imidazolecarboxamide <=> Tetrahydrofolate + 1-(5'-Phosphoribosyl)-5-formamido-4-imidazolecarboxamide (R04560, EC 2.1.2.3). Catalysed by phosphoribosylaminoimidazolecarboxamide formyltransferase / IMP cyclohydrolase: purH (HUW46_02953).
(11) 1-(5'-Phosphoribosyl)-5-formamido-4-imidazolecarboxamide <=> IMP. IMP + H2O <=> 1-(5'-Phosphoribosyl)-5-formamido-4-imidazolecarboxamide (R01127, EC 3.5.4.10). Catalysed by phosphoribosylaminoimidazolecarboxamide formyltransferase / IMP cyclohydrolase: purH.

Reaction sequence 2:
(1) IMP => Xanthosine 5'-phosphate. IMP + NAD+ + H2O <=> Xanthosine 5'-phosphate + NADH + H+ (R01130, EC 1.1.1.205). Catalysed by IMP dehydrogenase: HUW46_02986, guaB_5 (HUW46_02987).
(2) Xanthosine 5'-phosphate => GMP. ATP + Xanthosine 5'-phosphate + Ammonia <=> AMP + Diphosphate + GMP (R01230, EC 6.3.5.2). Catalysed by GMP synthase (glutamine-hydrolysing): guaA (HUW46_02980). Alternatively: ATP + Xanthosine 5'-phosphate + L-Glutamine + H2O <=> AMP + Diphosphate + GMP + L-Glutamate (R01231, EC 6.3.5.2). Catalysed by GMP synthase (glutamine-hydrolysing): guaA.
(3) GMP <=> GDP. ATP + GMP <=> ADP + GDP (R00332, EC 2.7.4.8). Catalysed by guanylate kinase: gmk (HUW46_07786).
(4) GDP <=> GTP. ATP + GDP <=> ADP + GTP (R00330, EC 2.7.4.6). Catalysed by nucleoside-diphosphate kinase: ndk (HUW46_00806).

Reaction sequence 3:
(1) IMP => N6-(1,2-Dicarboxyethyl)-AMP. GTP + IMP + L-Aspartate <=> GDP + Orthophosphate + N6-(1,2-Dicarboxyethyl)-AMP (R01135, EC 6.3.4.4). Catalysed by adenylosuccinate synthase: purA (HUW46_04231).
(2) N6-(1,2-Dicarboxyethyl)-AMP => AMP. N6-(1,2-Dicarboxyethyl)-AMP <=> Fumarate + AMP (R01083, EC 4.3.2.2). Catalysed by adenylosuccinate lyase: purB.
(3) AMP <=> ADP. ATP + AMP <=> 2 ADP (R00127, EC 2.7.4.3). Catalysed by adenylate kinase: adk (HUW46_03055).
(4) ADP <=> ATP. ATP + NDP <=> ADP + Nucleoside triphosphate (R00331, EC 2.7.4.6). Catalysed by nucleoside-diphosphate kinase: ndk.

Reaction sequence 4 (genes listed for only part of it):
(1) AMP => IMP. Reaction R00181.
(2) IMP => Inosine. IMP + H2O <=> Inosine + Orthophosphate (R01126, EC 3.1.3.5). Catalysed by 5'-nucleotidase: yhcR (HUW46_04080); 5'-nucleotidase: hdpA (HUW46_05096).
(3) From the substrate of step 1: AMP => Adenosine. AMP + H2O <=> Adenosine + Orthophosphate (R00183, EC 3.1.3.5). Catalysed by 5'-nucleotidase: yhcR; 5'-nucleotidase: hdpA.
(4) Adenosine => Inosine. Adenosine + H2O <=> Inosine + Ammonia (R01560, EC 3.5.4.4). Catalysed by adenosine deaminase: add_1 (HUW46_02838).
(5) Inosine <=> Hypoxanthine. Inosine + Orthophosphate <=> Hypoxanthine + alpha-D-Ribose 1-phosphate (R01863, EC 2.4.2.1). Catalysed by purine-nucleoside phosphorylase: punA (HUW46_02796).
(6) Hypoxanthine => Xanthine. Hypoxanthine + NAD+ + H2O <=> Xanthine + NADH + H+ (R01768, EC 1.17.1.4). Catalysed by xanthine dehydrogenase YagR molybdenum-binding subunit: yagR (HUW46_01122); xanthine dehydrogenase YagS FAD-binding subunit: yagS (HUW46_01123).
(7) Xanthine => Urate. Xanthine + NAD+ + H2O <=> Urate + NADH + H+ (R02103, EC 1.17.1.4). Catalysed by xanthine dehydrogenase YagR molybdenum-binding subunit: yagR; xanthine dehydrogenase YagS FAD-binding subunit: yagS.

Reaction sequence 5 (genes listed for only part of it):
(1) Xanthine => Urate. Reaction R02103 (yagR, yagS), as in step 7 of reaction sequence 4.
(2) Urate => 5-Hydroxyisourate. Urate + Oxygen + H2O <=> 5-Hydroxyisourate + Hydrogen peroxide (R02106, EC 1.7.3.3). Catalysed by urate oxidase: uox (HUW46_06349).
(3) 5-Hydroxyisourate => 5-Hydroxy-2-oxo-4-ureido-2,5-dihydro-1H-imidazole-5-carboxylate. 5-Hydroxyisourate + H2O <=> 5-Hydroxy-2-oxo-4-ureido-2,5-dihydro-1H-imidazole-5-carboxylate (R06601, EC 3.5.2.17). Catalysed by 5-hydroxyisourate hydrolase: hiuH (HUW46_06350).
(4) 5-Hydroxy-2-oxo-4-ureido-2,5-dihydro-1H-imidazole-5-carboxylate => (S)-Allantoin. Reaction R06604.
(5) (S)-Allantoin <=> Allantoate. (S)-Allantoin + H2O <=> Allantoate (R02425, EC 3.5.2.5). Catalysed by allantoinase: allB (HUW46_06356).
(6) Allantoate <=> Urea. Allantoate + H2O <=> (S)-Ureidoglycolate + Urea (R02422, EC 3.5.3.4). Catalysed by allantoicase: alc (HUW46_06357).

Reaction sequence 6:
(1) ADP => dADP. dADP + Thioredoxin disulfide + H2O <=> Thioredoxin + ADP (R02017, EC 1.17.4.1). Catalysed by ribonucleoside-diphosphate reductase beta chain: nrdB_1 (HUW46_05112), nrdB_2 (HUW46_07903).
(2) dADP <=> dATP. ATP + dADP <=> ADP + dATP (R01137, EC 2.7.4.6). Catalysed by nucleoside-diphosphate kinase: ndk.
(3) New starting compound: GDP => dGDP. dGDP + Thioredoxin disulfide + H2O <=> GDP + Thioredoxin (R02019, EC 1.17.4.1). Catalysed by ribonucleoside-diphosphate reductase beta chain: nrdB_1, nrdB_2.
(4) dGDP <=> dGTP. ATP + dGDP <=> ADP + dGTP (R01857, EC 2.7.4.6). Catalysed by nucleoside-diphosphate kinase: ndk.
(5) New starting compound: CDP => dCDP. dCDP + Thioredoxin disulfide + H2O <=> Thioredoxin + CDP (R02024, EC 1.17.4.1). Catalysed by ribonucleoside-diphosphate reductase beta chain: nrdB_1, nrdB_2.
(6) dCDP => dCTP. ATP + dCDP <=> ADP + dCTP (R02326, EC 2.7.4.6). Catalysed by nucleoside-diphosphate kinase: ndk.
(7) New starting compound: UDP => dUDP. dUDP + Thioredoxin disulfide + H2O <=> Thioredoxin + UDP (R02018, EC 1.17.4.1). Catalysed by ribonucleoside-diphosphate reductase beta chain: nrdB_1, nrdB_2.
(8) dUDP => dUTP. ATP + dUDP <=> ADP + dUTP (R02331, EC 2.7.4.6). Catalysed by nucleoside-diphosphate kinase: ndk.

Reaction sequence 7:
(1) GMP => Guanosine. GMP + H2O <=> Guanosine + Orthophosphate (R01227, EC 3.1.3.5). Catalysed by 5'-nucleotidase: yhcR; 5'-nucleotidase: hdpA.
(2) Guanosine <=> Guanine. Guanosine + Orthophosphate <=> Guanine + alpha-D-Ribose 1-phosphate (R02147, EC 2.4.2.1). Catalysed by purine-nucleoside phosphorylase: punA.
(3) Guanine => Xanthine. Guanine + H2O <=> Xanthine + Ammonia (R01676, EC 3.5.4.3). Catalysed by guanine deaminase: guaD (HUW46_06333).
(4) Xanthine => Urate. Reaction R02103 (yagR, yagS), as in step 7 of reaction sequence 4.

Further reactions:
  D-Ribose 5-phosphate => 5-Phospho-alpha-D-ribose 1-diphosphate. ATP + D-Ribose 5-phosphate <=> AMP + 5-Phospho-alpha-D-ribose 1-diphosphate (R01049, EC 2.7.6.1). Catalysed by ribose-phosphate pyrophosphokinase: prs (HUW46_05409).
  1-(5'-Phosphoribosyl)-5-amino-4-imidazolecarboxamide <=> 5-Amino-4-imidazolecarboxyamide. 1-(5'-Phosphoribosyl)-5-amino-4-imidazolecarboxamide + Diphosphate <=> 5-Amino-4-imidazolecarboxyamide + 5-Phospho-alpha-D-ribose 1-diphosphate (R04378, EC 2.4.2.7). Catalysed by adenine phosphoribosyltransferase: apt (HUW46_07665).
  Hypoxanthine => IMP. IMP + Diphosphate <=> Hypoxanthine + 5-Phospho-alpha-D-ribose 1-diphosphate (R01132, EC 2.4.2.8). Catalysed by hypoxanthine phosphoribosyltransferase: hpt (HUW46_04862).
  Adenine <=> Deoxyadenosine. Deoxyadenosine + Orthophosphate <=> Adenine + 2-Deoxy-D-ribose 1-phosphate (R02557, EC 2.4.2.1). Catalysed by purine-nucleoside phosphorylase: punA.
  dAMP <=> dADP. ATP + dAMP <=> ADP + dADP (R01547, EC 2.7.4.3). Catalysed by adenylate kinase: adk.
  dAMP <=> Deoxyadenosine. dAMP + H2O <=> Deoxyadenosine + Orthophosphate (R02088, EC 3.1.3.5). Catalysed by 5'-nucleotidase: yhcR; 5'-nucleotidase: hdpA.
  Deoxyadenosine => Deoxyinosine. Deoxyadenosine + H2O <=> Deoxyinosine + Ammonia (R02556, EC 3.5.4.4). Catalysed by adenosine deaminase: add_1.
  Deoxyinosine <=> Hypoxanthine. Deoxyinosine + Orthophosphate <=> Hypoxanthine + 2-Deoxy-D-ribose 1-phosphate (R02748, EC 2.4.2.1). Catalysed by purine-nucleoside phosphorylase: punA.
  AMP <=> Adenine. AMP + Diphosphate <=> Adenine + 5-Phospho-alpha-D-ribose 1-diphosphate (R00190, EC 2.4.2.7). Catalysed by adenine phosphoribosyltransferase: apt.
  Adenosine <=> AMP. ATP + Adenosine <=> ADP + AMP (R00185, EC 2.7.1.20). Catalysed by adenosine kinase: adoK (HUW46_01573).
  Adenosine <=> Adenine. Adenosine + Orthophosphate <=> Adenine + alpha-D-Ribose 1-phosphate (R01561, EC 2.4.2.1). Catalysed by purine-nucleoside phosphorylase: punA.
  Xanthine => Xanthosine 5'-phosphate. Xanthosine 5'-phosphate + Diphosphate <=> Xanthine + 5-Phospho-alpha-D-ribose 1-diphosphate (R02142, EC 2.4.2.8). Catalysed by hypoxanthine phosphoribosyltransferase: hpt.
  Xanthosine 5'-phosphate => Xanthosine. Xanthosine 5'-phosphate + H2O <=> Xanthosine + Orthophosphate (R02719, EC 3.1.3.5). Catalysed by 5'-nucleotidase: yhcR; 5'-nucleotidase: hdpA.
  Xanthosine <=> Xanthine. Xanthosine + Orthophosphate <=> Xanthine + alpha-D-Ribose 1-phosphate (R02297, EC 2.4.2.1). Catalysed by purine-nucleoside phosphorylase: punA.
  (S)-Allantoin <=> (R)(-)-Allantoin (R03925, EC 5.1.99.3). Catalysed by allantoin racemase: hyuE (HUW46_00516).
  Urea => HCO3- + Ammonia. Urea + 2 H2O <=> HCO3- + 2 Ammonia (R13420, EC 3.5.1.5). Catalysed by urease subunit alpha: ureC (HUW46_05167); urease subunit beta: ureB1 (HUW46_05166); urease subunit gamma: ureA1 (HUW46_05165).
  3',5'-Cyclic AMP => AMP. 3',5'-Cyclic AMP + H2O <=> AMP (R00191, EC 3.1.4.53). Catalysed by 3',5'-cyclic-AMP phosphodiesterase: cpdA_2 (HUW46_06564).
  GMP => IMP. IMP + Ammonia + NADP+ <=> GMP + NADPH + H+ (R01134, EC 1.7.1.7). Catalysed by GMP reductase: guaB1 (HUW46_05578).
  Guanine => GMP. GMP + Diphosphate <=> Guanine + 5-Phospho-alpha-D-ribose 1-diphosphate (R01229, EC 2.4.2.8). Catalysed by hypoxanthine phosphoribosyltransferase: hpt.
  dGMP <=> Deoxyguanosine. dGMP + H2O <=> Deoxyguanosine + Orthophosphate (R01968, EC 3.1.3.5). Catalysed by 5'-nucleotidase: yhcR; 5'-nucleotidase: hdpA.
  dGMP <=> dGDP. ATP + dGMP <=> ADP + dGDP (R02090, EC 2.7.4.8). Catalysed by guanylate kinase: gmk.
  N6-Succino-2-amino-2'-deoxyadenylate => dZMP. N6-Succino-2-amino-2'-deoxyadenylate <=> dZMP + Fumarate (R12851, EC 4.3.2.2). Catalysed by adenylosuccinate lyase: purB.
  dZMP => dZDP. dZMP + ATP <=> dZDP + ADP (R12852, EC 2.7.4.8). Catalysed by guanylate kinase: gmk.
  dZDP => dZTP. dZDP + ATP <=> dZTP + ADP (R12853, EC 2.7.4.6). Catalysed by nucleoside-diphosphate kinase: ndk.
  Deoxyguanosine <=> Guanine. Deoxyguanosine + Orthophosphate <=> Guanine + 2-Deoxy-D-ribose 1-phosphate (R01969, EC 2.4.2.1). Catalysed by purine-nucleoside phosphorylase: punA.
  GTP => Guanosine 3'-diphosphate 5'-triphosphate. ATP + GTP <=> AMP + Guanosine 3'-diphosphate 5'-triphosphate (R00429, EC 2.7.6.5). Catalysed by GTP diphosphokinase / guanosine-3',5'-bis(diphosphate) 3'-diphosphatase: relA (HUW46_07666); GTP pyrophosphokinase: ywaC (HUW46_01092).
  Guanosine 3'-diphosphate 5'-triphosphate <=> Guanosine 3',5'-bis(diphosphate). Guanosine 3'-diphosphate 5'-triphosphate + H2O <=> Guanosine 3',5'-bis(diphosphate) + Orthophosphate (R03409, EC 3.6.1.11, 3.6.1.40). Catalysed by exopolyphosphatase / guanosine-5'-triphosphate,3'-diphosphate pyrophosphatase: ppx_1 (HUW46_00351), ppx_2 (HUW46_03325), ppx2 (HUW46_05456).
  Guanosine 3',5'-bis(diphosphate) <=> GDP. Guanosine 3',5'-bis(diphosphate) + H2O <=> GDP + Diphosphate (R00336, EC 3.1.7.2). Catalysed by GTP diphosphokinase / guanosine-3',5'-bis(diphosphate) 3'-diphosphatase: relA.
  IDP <=> ITP. ATP + IDP <=> ADP + ITP (R00722, EC 2.7.4.6). Catalysed by nucleoside-diphosphate kinase: ndk.
  dIDP <=> dITP. ATP + dIDP <=> ADP + dITP (R03530, EC 2.7.4.6). Catalysed by nucleoside-diphosphate kinase: ndk.
  Sulfate => Adenylyl sulfate. ATP + Sulfate <=> Diphosphate + Adenylyl sulfate (R00529, EC 2.7.7.4). Catalysed by bifunctional enzyme CysN/CysC: cysNC_2 (HUW46_07526), cysNC_3 (HUW46_08780); sulfate adenylyltransferase subunit 1: cysNC_1 (HUW46_00748); sulfate adenylyltransferase subunit 2: cysD_1 (HUW46_00747), cysD_2 (HUW46_07525), cysD_3 (HUW46_08779).
  Adenylyl sulfate => 3'-Phosphoadenylyl sulfate. ATP + Adenylyl sulfate <=> ADP + 3'-Phosphoadenylyl sulfate (R00509, EC 2.7.1.25). Catalysed by bifunctional enzyme CysN/CysC: cysNC_2, cysNC_3.

The pathway described above: Purine metabolism - Amycolatopsis sp. CA-230715
KEGG pathway amyz00230
Class: Metabolism > Nucleotide metabolism

Modules complete in this genome:
  De novo purine biosynthesis, PRPP + glutamine => IMP (M00048)
  Adenine ribonucleotide biosynthesis, IMP => ADP,ATP (M00049)
  Guanine ribonucleotide biosynthesis, IMP => GDP,GTP (M00050)
  PRPP biosynthesis, ribose-5P => PRPP (M00005)
